De Novo Triacylglycerol Biosynthesis TG(22:0/16:0/i-12:0) (SMP0036109, PW037011)

Organism: Homo sapiens
Category: Metabolic

Summary:
A triglyceride (TG, triacylglycerol, TAG, or triacylglyceride) is an ester derived from glycerol and three fatty acids. Triglycerides are the main constituents of body fat in humans and other animals, as well as vegetable fat. They are also present in the blood to enable the bidirectional transference of adipose fat and blood glucose from the liver, and are a major component of human skin oils. (Wikipedia) De novo biosynthesis of triglycerides is also known as the phosphatidic acid pathway, and it is mainly associated with the liver and adipose tissue. All membrane-localized enzymes are coloured dark green in the image. First, dihydroxyacetone phosphate (or glycerone phosphate) from glycolysis is used by the cytosolic enzyme glycerol-3-phosphate dehydrogenase [NAD(+)] to synthesize sn-glycerol 3-phosphate. Second, the mitochondrial outer membrane enzyme glycerol-3-phosphate acyltransferase esterifies an acyl-group to the sn-1 position of sn-glycerol 3-phosphate to form 1-acyl-sn-glycerol 3-phosphate (lysophosphatidic acid or LPA). The next three steps are localized to the endoplasmic reticulum membrane. The enzyme 1-acyl-sn-glycerol-3-phosphate acyltransferase converts LPA into phosphatidic acid (1,2-diacyl-sn-glycerol 3-phosphate) by esterifying an acyl-group to the sn-2 position of the glycerol backbone. Next, magnesium-dependent phosphatidate phosphatase catalyzes the conversion of phosphatidic acid into diacylglycerol. Last, the enzyme diacylglycerol O-acyltransferase synthesizes triacylglycerol from diacylglycerol and a fatty acyl-CoA.

Steps:
1. NADH + Dihydroxyacetone phosphate + Hydrogen Ion => NAD + Glycerol 3-phosphate; catalyst: Glycerol-3-phosphate dehydrogenase [NAD(+)], cytoplasmic (GPD1)
2. Docosanoyl-CoA + Glycerol 3-phosphate => Coenzyme A + LPA(22:0/0:0); catalyst: Glycerol-3-phosphate acyltransferase 1, mitochondrial (GPAM)
3. Palmityl-CoA + LPA(22:0/0:0) => Coenzyme A + PA(22:0/16:0); catalyst: 1-acyl-sn-glycerol-3-phosphate acyltransferase alpha (AGPAT1)
4. Water + PA(22:0/16:0) => DG(22:0/16:0/0:0) + Phosphate; catalyst: Phosphatidate phosphatase LPIN1 (LPIN1)
5. DG(22:0/16:0/0:0) + Isododecanoyl-CoA => Coenzyme A + TG(22:0/16:0/i-12:0); catalyst: Diacylglycerol O-acyltransferase 1 (DGAT1)

Linked pathways:
Glycolysis via Dihydroxyacetone phosphate

Proteins:
Glycerol-3-phosphate acyltransferase 1, mitochondrial (GPAM, Q9HCL2); Glycerol-3-phosphate dehydrogenase [NAD(+)], cytoplasmic (GPD1, P21695); 1-acyl-sn-glycerol-3-phosphate acyltransferase alpha (AGPAT1, Q99943); Diacylglycerol O-acyltransferase 1 (DGAT1, O75907); Phosphatidate phosphatase LPIN1 (LPIN1, Q14693)

Metabolites:
Coenzyme A; DG(22:0/16:0/0:0); Dihydroxyacetone phosphate; Docosanoyl-CoA; Glycerol 3-phosphate; Hydrogen Ion; Isododecanoyl-CoA; LPA(22:0/0:0); NAD; NADH; PA(22:0/16:0); Palmityl-CoA; Phosphate; TG(22:0/16:0/i-12:0); Water

References:
PMID 18238778, PMID 21873652, PMID 16214399, PMID 8944226, PMID 24549054, PMID 7772607, PMID 14702039, PMID 17974005